Sphingolipid metabolism in Veillonella parvula (metagenomic species pangenome msp_0313)
Subsystem of Gut microbiome atlas model msp_0313, a genome-scale metabolic model of Veillonella parvula (metagenomic species pangenome msp_0313). It holds 4 reactions.
The model file names no subsystems; reactions are grouped by the subsystem or pathway that their identifiers have in BiGG, VMH, KEGG or MetaCyc, so a group may be only a fragment of its pathway.

- H2O + LacCer => beta D-Galactose + Glucocerebroside in the cytosol. beta-D-Galactosyl-1,4-beta-D-glucosylceramide galactohydrolase (EC 3.2.1.23), no gene assigned.
- H2O + Glucocerebroside => D-Glucose + Ceramide in the cytosol. D-Glucosyl-N-acylsphingosine glucohydrolase (EC 3.2.1.45), no gene assigned.
- H2O + LacCer => Galactose + Glucocerebroside in the cytosol. beta-D-Galactosyl-1,4-beta-D-glucosylceramide galactohydrolase (EC 3.2.1.23), no gene assigned.
- H2O + Digalactosylceramide => Galactose + Cerebroside in the cytosol. Digalactosylceramide galactohydrolase (EC 3.2.1.22), no gene assigned.